Pathway: Microbial metabolism in diverse environments - Gloeocapsopsis dulcis (part 1 of 2)
KEGG pathway gdu01120
Organism: Gloeocapsopsis dulcis (Prokaryotes > Bacteria > Cyanobacteriota > Gloeocapsopsis)
Projected from a reference pathway through KEGG orthologs, so not all of it need apply to this organism.
Class: Pathway map

Reductive pentose phosphate cycle (Calvin cycle) (module M00165, complete in this genome):
(1) CO2 + D-Ribulose 1,5-bisphosphate <=> 3-Phospho-D-glycerate. D-Ribulose 1,5-bisphosphate + CO2 + H2O <=> 2 3-Phospho-D-glycerate (R00024, EC 4.1.1.39). Catalysed by ribulose-bisphosphate carboxylase large chain: P0S91_13355; ribulose-bisphosphate carboxylase small chain: P0S91_13365.
(2) 3-Phospho-D-glycerate <=> 3-Phospho-D-glyceroyl phosphate. ATP + 3-Phospho-D-glycerate <=> ADP + 3-Phospho-D-glyceroyl phosphate (R01512, EC 2.7.2.3). Catalysed by phosphoglycerate kinase: P0S91_11380.
(3) 3-Phospho-D-glyceroyl phosphate <=> D-Glyceraldehyde 3-phosphate. D-Glyceraldehyde 3-phosphate + Orthophosphate + NAD+ <=> 3-Phospho-D-glyceroyl phosphate + NADH + H+ (R01061, EC 1.2.1.12, 1.2.1.59). Catalysed by glyceraldehyde 3-phosphate dehydrogenase (phosphorylating): gap (P0S91_17595); glyceraldehyde-3-phosphate dehydrogenase (NAD(P)+) (phosphorylating): P0S91_25195. Alternatively: D-Glyceraldehyde 3-phosphate + Orthophosphate + NADP+ <=> 3-Phospho-D-glyceroyl phosphate + NADPH + H+ (R01063, EC 1.2.1.59). Catalysed by glyceraldehyde-3-phosphate dehydrogenase (NAD(P)+) (phosphorylating): P0S91_25195.
(4) D-Glyceraldehyde 3-phosphate <=> Glycerone phosphate (R01015, EC 5.3.1.1). Catalysed by triosephosphate isomerase (TIM): tpiA (P0S91_23540).
(5) D-Glyceraldehyde 3-phosphate + Glycerone phosphate <=> D-Fructose 1,6-bisphosphate. D-Fructose 1,6-bisphosphate <=> Glycerone phosphate + D-Glyceraldehyde 3-phosphate (R01068, EC 4.1.2.13). Catalysed by fructose-bisphosphate aldolase, class I: P0S91_06525, P0S91_25770; fructose-bisphosphate aldolase, class II: fba (P0S91_18220); fructose-bisphosphate aldolase, class I: P0S91_03135.
(6) D-Fructose 1,6-bisphosphate <=> D-Fructose 6-phosphate. D-Fructose 1,6-bisphosphate + H2O <=> D-Fructose 6-phosphate + Orthophosphate (R00762, EC 3.1.3.11). Catalysed by fructose-1,6-bisphosphatase I: fbp (P0S91_18265); fructose-1,6-bisphosphatase II / sedoheptulose-1,7-bisphosphatase: glpX (P0S91_00610).
(7) D-Fructose 6-phosphate + D-Glyceraldehyde 3-phosphate <=> D-Erythrose 4-phosphate + D-Xylulose 5-phosphate (R01067, EC 2.2.1.1). Catalysed by transketolase: tkt (P0S91_04445).
(8) D-Erythrose 4-phosphate + Glycerone phosphate <=> Sedoheptulose 1,7-bisphosphate. Sedoheptulose 1,7-bisphosphate <=> Glycerone phosphate + D-Erythrose 4-phosphate (R01829, EC 4.1.2.13). Catalysed by fructose-bisphosphate aldolase, class I: P0S91_06525, P0S91_25770; fructose-bisphosphate aldolase, class II: fba; fructose-bisphosphate aldolase, class I: P0S91_03135.
(9) From the product of step 7: D-Erythrose 4-phosphate + D-Fructose 6-phosphate <=> Sedoheptulose 7-phosphate + D-Glyceraldehyde 3-phosphate. Sedoheptulose 7-phosphate + D-Glyceraldehyde 3-phosphate <=> D-Erythrose 4-phosphate + D-Fructose 6-phosphate (R08575, EC 2.2.1.2). Catalysed by transaldolase: tal (P0S91_18260).
(10) From the product of step 8: Sedoheptulose 1,7-bisphosphate <=> Sedoheptulose 7-phosphate. Sedoheptulose 1,7-bisphosphate + H2O <=> Sedoheptulose 7-phosphate + Orthophosphate (R01845, EC 3.1.3.11, 3.1.3.37). Catalysed by fructose-1,6-bisphosphatase II / sedoheptulose-1,7-bisphosphatase: glpX.
(11) Sedoheptulose 7-phosphate + D-Glyceraldehyde 3-phosphate <=> D-Ribose 5-phosphate + D-Xylulose 5-phosphate (R01641, EC 2.2.1.1). Catalysed by transketolase: tkt.
(12) D-Ribose 5-phosphate <=> D-Ribulose 5-phosphate (R01056, EC 5.3.1.6). Catalysed by ribose 5-phosphate isomerase A: rpiA (P0S91_25255).
(13) From the product of step 11: D-Xylulose 5-phosphate <=> D-Ribulose 5-phosphate. D-Ribulose 5-phosphate <=> D-Xylulose 5-phosphate (R01529, EC 5.1.3.1). Catalysed by ribulose-phosphate 3-epimerase: rpe (P0S91_22790).
(14) D-Ribulose 5-phosphate <=> D-Ribulose 1,5-bisphosphate. ATP + D-Ribulose 5-phosphate <=> ADP + D-Ribulose 1,5-bisphosphate (R01523, EC 2.7.1.19). Catalysed by phosphoribulokinase: P0S91_00690, P0S91_21865.

Pentose phosphate pathway (Pentose phosphate cycle) (module M00004, complete in this genome):
(1) beta-D-Glucose 6-phosphate <=> D-Glucono-1,5-lactone 6-phosphate. beta-D-Glucose 6-phosphate + NADP+ <=> D-Glucono-1,5-lactone 6-phosphate + NADPH + H+ (R02736, EC 1.1.1.363, 1.1.1.49). Catalysed by glucose-6-phosphate 1-dehydrogenase: zwf (P0S91_18255). Alternatively: beta-D-Glucose 6-phosphate + NAD+ <=> D-Glucono-1,5-lactone 6-phosphate + NADH + H+ (R10907, EC 1.1.1.363). Catalysed by glucose-6-phosphate 1-dehydrogenase: zwf.
(2) D-Glucono-1,5-lactone 6-phosphate <=> 6-Phospho-D-gluconate. D-Glucono-1,5-lactone 6-phosphate + H2O <=> 6-Phospho-D-gluconate (R02035, EC 3.1.1.31). Catalysed by 6-phosphogluconolactonase: pgl (P0S91_18110).
(3) 6-Phospho-D-gluconate <=> D-Ribulose 5-phosphate. 6-Phospho-D-gluconate + NADP+ <=> D-Ribulose 5-phosphate + CO2 + NADPH + H+ (R01528, EC 1.1.1.44). Catalysed by 6-phosphogluconate dehydrogenase: gndA (P0S91_16805), gndA (P0S91_17605). Alternatively: 6-Phospho-D-gluconate + NAD+ <=> D-Ribulose 5-phosphate + CO2 + NADH + H+ (R10221, EC 1.1.1.343). Catalysed by 6-phosphogluconate dehydrogenase: gndA.
(4) D-Ribulose 5-phosphate <=> D-Xylulose 5-phosphate. Reaction R01529 (rpe), as in step 13 of module M00165.
(5) From the product of step 3: D-Ribulose 5-phosphate <=> D-Ribose 5-phosphate. Reaction R01056 (rpiA), as in step 12 of module M00165.
(6) D-Ribose 5-phosphate + D-Xylulose 5-phosphate <=> Sedoheptulose 7-phosphate + D-Glyceraldehyde 3-phosphate. Reaction R01641 (tkt), as in step 11 of module M00165.
(7) Sedoheptulose 7-phosphate + D-Glyceraldehyde 3-phosphate <=> D-Erythrose 4-phosphate + D-Fructose 6-phosphate. Reaction R08575 (tal), as in step 9 of module M00165.
(8) D-Erythrose 4-phosphate + D-Xylulose 5-phosphate <=> D-Fructose 6-phosphate + D-Glyceraldehyde 3-phosphate. Reaction R01067 (tkt), as in step 7 of module M00165.
(9) D-Fructose 6-phosphate <=> alpha-D-Glucose 6-phosphate. alpha-D-Glucose 6-phosphate <=> D-Fructose 6-phosphate (R13199, EC 5.3.1.9). Catalysed by glucose-6-phosphate isomerase: P0S91_12360.
(10) alpha-D-Glucose 6-phosphate <=> beta-D-Glucose 6-phosphate (R02739, EC 5.3.1.9). Catalysed by glucose-6-phosphate isomerase: P0S91_12360.

Assimilatory sulfate reduction, sulfate => H2S (module M00176, complete in this genome):
(1) Sulfate <=> Adenylyl sulfate. ATP + Sulfate <=> Diphosphate + Adenylyl sulfate (R00529, EC 2.7.7.4). Catalysed by sulfate adenylyltransferase: sat (P0S91_06695).
(2) Adenylyl sulfate <=> 3'-Phosphoadenylyl sulfate. ATP + Adenylyl sulfate <=> ADP + 3'-Phosphoadenylyl sulfate (R00509, EC 2.7.1.25). Catalysed by adenylylsulfate kinase: cysC (P0S91_04545), cysC (P0S91_04725).
(3) 3'-Phosphoadenylyl sulfate <=> Sulfite. Thioredoxin + 3'-Phosphoadenylyl sulfate <=> Thioredoxin disulfide + Sulfite + Adenosine 3',5'-bisphosphate (R02021, EC 1.8.4.8). Catalysed by phosphoadenosine phosphosulfate reductase: cysH (P0S91_08075), cysH (P0S91_21970).
(4) Sulfite <=> Hydrogen sulfide. Hydrogen sulfide + 6 Oxidized ferredoxin + 3 H2O <=> Sulfite + 6 Reduced ferredoxin + 6 H+ (R00859, EC 1.8.7.1). Catalysed by sulfite reductase (ferredoxin): sir (P0S91_19490).

Assimilatory nitrate reduction, nitrate => ammonia (module M00531, complete in this genome):
(1) Nitrate <=> Nitrite. Nitrite + H2O + 2 Oxidized ferredoxin <=> Nitrate + 2 Reduced ferredoxin (R00791, EC 1.7.7.2). Catalysed by ferredoxin-nitrate reductase: P0S91_17340.
(2) Nitrite <=> Ammonia. Ammonia + 2 H2O + 6 Oxidized ferredoxin <=> Nitrite + 6 Reduced ferredoxin + 6 H+ (R00790, EC 1.7.7.1). Catalysed by ferredoxin-nitrite reductase: P0S91_17315.

CAM (Crassulacean acid metabolism), dark (module M00168, complete in this genome):
(1) Phosphoenolpyruvate + CO2 <=> Oxaloacetate. Orthophosphate + Oxaloacetate <=> H2O + Phosphoenolpyruvate + CO2 (R00345, EC 4.1.1.31). Catalysed by phosphoenolpyruvate carboxylase: ppc (P0S91_09270).
(2) Oxaloacetate <=> (S)-Malate. (S)-Malate + NAD+ <=> Oxaloacetate + NADH + H+ (R00342, EC 1.1.1.37). Catalysed by malate dehydrogenase: mdh (P0S91_11135).

Reductive citrate cycle (Arnon-Buchanan cycle) (module M00173, partly present):
(1) Acetyl-CoA <=> Pyruvate. Reaction R01196 or R10866. No gene is listed for this step.
(2) Pyruvate <=> Phosphoenolpyruvate. ATP + Pyruvate + H2O <=> AMP + Phosphoenolpyruvate + Orthophosphate (R00199, EC 2.7.9.2). Catalysed by pyruvate, water dikinase: P0S91_04060, ppsA (P0S91_08790), P0S91_16605, ppsA (P0S91_24270).
(3) Phosphoenolpyruvate <=> Oxaloacetate. Reaction R00345 (ppc), as in step 1 of module M00168.
(4) Oxaloacetate <=> (S)-Malate. Reaction R00342 (mdh), as in step 2 of module M00168.
(5) (S)-Malate <=> Fumarate. Reaction R01082. No gene is listed for this step.
(6) Fumarate <=> Succinate. Quinone + Succinate <=> Hydroquinone + Fumarate (R02164, EC 1.3.5.1). Catalysed by succinate dehydrogenase flavoprotein subunit: P0S91_03765; succinate dehydrogenase iron-sulfur subunit: P0S91_19260; succinate dehydrogenase cytochrome b subunit: P0S91_04430.
(7) Succinate <=> Succinyl-CoA. ATP + Succinate + CoA <=> ADP + Orthophosphate + Succinyl-CoA (R00405, EC 6.2.1.5). Catalysed by succinyl-CoA synthetase alpha subunit: P0S91_22160; succinyl-CoA synthetase beta subunit: P0S91_22165.
(8) Succinyl-CoA <=> 2-Oxoglutarate. Reaction R01197. No gene is listed for this step.
(9) 2-Oxoglutarate <=> Isocitrate. Isocitrate + NADP+ <=> 2-Oxoglutarate + CO2 + NADPH + H+ (R00267, EC 1.1.1.42). Catalysed by isocitrate dehydrogenase: P0S91_25240.
(10) Isocitrate <=> cis-Aconitate. Isocitrate <=> cis-Aconitate + H2O (R01900, EC 4.2.1.3). Catalysed by aconitate hydratase 2 / 2-methylisocitrate dehydratase: acnB (P0S91_08715).
(11) cis-Aconitate <=> Citrate. Citrate <=> cis-Aconitate + H2O (R01325, EC 4.2.1.3). Catalysed by aconitate hydratase 2 / 2-methylisocitrate dehydratase: acnB.
(12) Citrate <=> (3S)-Citryl-CoA. Reaction R01322. No gene is listed for this step.
(13) (3S)-Citryl-CoA <=> Oxaloacetate + Acetyl-CoA. Reaction R00354. No gene is listed for this step.

Formaldehyde assimilation, serine pathway (module M00346, partly present):
(1) Glycine <=> L-Serine. 5,10-Methylenetetrahydrofolate + Glycine + H2O <=> Tetrahydrofolate + L-Serine (R00945, EC 2.1.2.1). Catalysed by glycine hydroxymethyltransferase: P0S91_22600.
(2) L-Serine <=> Hydroxypyruvate. L-Serine + Glyoxylate <=> Hydroxypyruvate + Glycine (R00588, EC 2.6.1.45). Catalysed by alanine-glyoxylate transaminase / serine-glyoxylate transaminase / serine-pyruvate transaminase: P0S91_23390.
(3) Hydroxypyruvate <=> D-Glycerate. Reaction R01388. No gene is listed for this step.
(4) D-Glycerate <=> 2-Phospho-D-glycerate. Reaction R08572. No gene is listed for this step.
(5) 2-Phospho-D-glycerate <=> Phosphoenolpyruvate. 2-Phospho-D-glycerate <=> Phosphoenolpyruvate + H2O (R00658, EC 4.2.1.11). Catalysed by enolase 1/2/3: eno (P0S91_21555).
(6) Phosphoenolpyruvate <=> Oxaloacetate. Reaction R00345 (ppc), as in step 1 of module M00168.
(7) Oxaloacetate <=> (S)-Malate. Reaction R00342 (mdh), as in step 2 of module M00168.
(8) (S)-Malate <=> L-Malyl-CoA. Reaction R01256. No gene is listed for this step.
(9) L-Malyl-CoA <=> Glyoxylate. Reaction R00473. No gene is listed for this step.
(10) Glyoxylate <=> Glycine. Reaction R00588 (P0S91_23390), as in step 2 of module M00346.

Further reactions:
- Acetyl-CoA <=> Malonyl-CoA. ATP + Acetyl-CoA + HCO3- <=> ADP + Orthophosphate + Malonyl-CoA (R00742, EC 6.4.1.2). Catalysed by acetyl-CoA carboxylase, biotin carboxylase subunit: accC (P0S91_19230); acetyl-CoA carboxylase carboxyl transferase subunit alpha: P0S91_16980; acetyl-CoA carboxylase carboxyl transferase subunit beta: accD (P0S91_22445); acetyl-CoA carboxylase biotin carboxyl carrier protein: accB (P0S91_22965).
- Oxaloacetate + Acetyl-CoA <=> Citrate. Citrate + CoA <=> Acetyl-CoA + H2O + Oxaloacetate (R00351, EC 2.3.3.1, 2.3.3.5). Catalysed by citrate synthase: P0S91_14125.
- Isocitrate <=> Oxalosuccinate. Isocitrate + NADP+ <=> Oxalosuccinate + NADPH + H+ (R01899, EC 1.1.1.42). Catalysed by isocitrate dehydrogenase: P0S91_25240.
- Oxalosuccinate <=> 2-Oxoglutarate. Oxalosuccinate <=> 2-Oxoglutarate + CO2 (R00268, EC 1.1.1.42). Catalysed by isocitrate dehydrogenase: P0S91_25240.
- 2-Oxoglutarate <=> L-Glutamate. L-Glutamate + NADP+ + H2O <=> 2-Oxoglutarate + Ammonia + NADPH + H+ (R00248, EC 1.4.1.3). Catalysed by glutamate dehydrogenase (NAD(P)+): P0S91_18070.
- 5-Oxopentanoate <=> Glutarate. 5-Oxopentanoate + NAD+ + H2O <=> Glutarate + NADH + H+ (R02401, EC 1.2.1.20). Catalysed by succinate-semialdehyde dehydrogenase / glutarate-semialdehyde dehydrogenase: P0S91_02860.
- (S)-2-Hydroxyglutarate <=> 2-Oxoglutarate. (S)-2-Hydroxyglutarate + Quinone <=> 2-Oxoglutarate + Hydroquinone (R12217, EC 1.1.5.13). Catalysed by (S)-2-hydroxyglutarate dehydrogenase: lhgO (P0S91_21530), lhgO (P0S91_24495).
- (3S)-3-Hydroxyadipyl-CoA <=> 3-Oxoadipyl-CoA. (3S)-3-Hydroxyadipyl-CoA + NAD+ <=> 3-Oxoadipyl-CoA + NADH + H+ (R06941, EC 1.1.1.157). Catalysed by 3-hydroxybutyryl-CoA dehydrogenase: P0S91_25800.
- Acetate <=> Acetyl phosphate. ATP + Acetate <=> ADP + Acetyl phosphate (R00315, EC 2.7.2.1). Catalysed by acetate kinase: P0S91_10305.
- Acetate <=> Acetyl-CoA. ATP + Acetate + CoA <=> AMP + Diphosphate + Acetyl-CoA (R00235, EC 6.2.1.1). Catalysed by acetyl-CoA synthetase: acs (P0S91_08740).
- 10-Formyltetrahydrofolate <=> 5,10-Methenyltetrahydrofolate. 5,10-Methenyltetrahydrofolate + H2O <=> 10-Formyltetrahydrofolate + H+ (R01655, EC 3.5.4.9). Catalysed by methylenetetrahydrofolate dehydrogenase (NADP+) / methenyltetrahydrofolate cyclohydrolase: folD (P0S91_13615).
- 5,10-Methenyltetrahydrofolate <=> 5,10-Methylenetetrahydrofolate. 5,10-Methylenetetrahydrofolate + NADP+ <=> 5,10-Methenyltetrahydrofolate + NADPH (R01220, EC 1.5.1.5). Catalysed by methylenetetrahydrofolate dehydrogenase (NADP+) / methenyltetrahydrofolate cyclohydrolase: folD.
- 5,10-Methylenetetrahydrofolate <=> 5-Methyltetrahydrofolate. 5-Methyltetrahydrofolate + NAD+ <=> 5,10-Methylenetetrahydrofolate + NADH + H+ (R07168, EC 1.5.1.54). Catalysed by methylenetetrahydrofolate reductase (NADH): P0S91_14705.
- 5-Amino-6-(1-D-ribitylamino)uracil <=> 5-Amino-5-(4-hydroxybenzyl)-6-(D-ribitylimino)-5,6-dihydrouracil. 5-Amino-6-(1-D-ribitylamino)uracil + L-Tyrosine + S-Adenosyl-L-methionine <=> 5-Amino-5-(4-hydroxybenzyl)-6-(D-ribitylimino)-5,6-dihydrouracil + Iminoglycine + L-Methionine + 5'-Deoxyadenosine (R12161, EC 2.5.1.147). Catalysed by 5-amino-6-(D-ribitylamino)uracil---L-tyrosine 4-hydroxyphenyl transferase: cofH (P0S91_19785).
- 5-Amino-5-(4-hydroxybenzyl)-6-(D-ribitylimino)-5,6-dihydrouracil <=> 7,8-Didemethyl-8-hydroxy-5-deazariboflavin. 5-Amino-5-(4-hydroxybenzyl)-6-(D-ribitylimino)-5,6-dihydrouracil + S-Adenosyl-L-methionine <=> 7,8-Didemethyl-8-hydroxy-5-deazariboflavin + Ammonia + L-Methionine + 5'-Deoxyadenosine (R12162, EC 4.3.1.32). Catalysed by 7,8-didemethyl-8-hydroxy-5-deazariboflavin synthase: cofG (P0S91_18030).
- Maleic acid <=> Fumarate (R01087, EC 5.2.1.1). Catalysed by maleate isomerase: P0S91_00795.
- (2R)-O-Phospho-3-sulfolactate <=> (2R)-3-Sulfolactate. (2R)-O-Phospho-3-sulfolactate + H2O <=> (2R)-3-Sulfolactate + Orthophosphate (R05789, EC 3.1.3.71). Catalysed by 2-phosphosulfolactate phosphatase: P0S91_10470, P0S91_25050.
- (2R)-3-Sulfolactate <=> 3-Sulfopyruvate. (2R)-3-Sulfolactate + NAD+ <=> 3-Sulfopyruvate + NADH + H+ (R07136, EC 1.1.1.37). Catalysed by malate dehydrogenase: mdh.
- L-Aspartate <=> 4-Phospho-L-aspartate. ATP + L-Aspartate <=> ADP + 4-Phospho-L-aspartate (R00480, EC 2.7.2.4). Catalysed by aspartate kinase: P0S91_18605.
- 4-Phospho-L-aspartate <=> L-Aspartate 4-semialdehyde. L-Aspartate 4-semialdehyde + Orthophosphate + NADP+ <=> 4-Phospho-L-aspartate + NADPH + H+ (R02291, EC 1.2.1.11). Catalysed by aspartate-semialdehyde dehydrogenase: P0S91_11220.
- 2-Dehydro-3-deoxy-6-phospho-D-gluconate <=> Pyruvate + D-Glyceraldehyde 3-phosphate. 2-Dehydro-3-deoxy-6-phospho-D-gluconate <=> D-Glyceraldehyde 3-phosphate + Pyruvate (R05605, EC 4.1.2.14). Catalysed by 2-dehydro-3-deoxyphosphogluconate aldolase / (4S)-4-hydroxy-2-oxoglutarate aldolase: P0S91_12880.
- 3-Oxopropanoate <=> Acetyl-CoA. 3-Oxopropanoate + CoA + NAD+ <=> Acetyl-CoA + CO2 + NADH + H+ (R00705, EC 1.2.1.18, 1.2.1.27). Catalysed by malonate-semialdehyde dehydrogenase (acetylating) / methylmalonate-semialdehyde dehydrogenase: P0S91_02815.
- 3-Oxopropanoate <=> Acetyl-CoA. 3-Oxopropanoate + CoA + NADP+ <=> Acetyl-CoA + CO2 + NADPH + H+ (R00706, EC 1.2.1.18). Catalysed by malonate-semialdehyde dehydrogenase (acetylating) / methylmalonate-semialdehyde dehydrogenase: P0S91_02815.
- D-Fructose 6-phosphate <=> D-Fructose 1,6-bisphosphate. ATP + D-Fructose 6-phosphate <=> ADP + D-Fructose 1,6-bisphosphate (R00756, EC 2.7.1.11). Catalysed by ATP-dependent phosphofructokinase / diphosphate-dependent phosphofructokinase: P0S91_04300.
- (Z)-But-2-ene-1,2,3-tricarboxylate <=> (2S,3R)-3-Hydroxybutane-1,2,3-tricarboxylate. (2S,3R)-3-Hydroxybutane-1,2,3-tricarboxylate <=> (Z)-But-2-ene-1,2,3-tricarboxylate + H2O (R04425, EC 4.2.1.99). Catalysed by aconitate hydratase 2 / 2-methylisocitrate dehydratase: acnB.
- Acetaldehyde <=> Acetate. Acetaldehyde + NAD+ + H2O <=> Acetate + NADH + H+ (R00710, EC 1.2.1.3). Catalysed by aldehyde dehydrogenase (NAD+): P0S91_11260.
- Glycolate <=> Glyoxylate. Glycolate + Oxygen <=> Glyoxylate + Hydrogen peroxide (R00475, EC 1.1.3.15). Catalysed by glycolate dehydrogenase FAD-linked subunit: glcD (P0S91_00400); glycolate dehydrogenase FAD-binding subunit: P0S91_00395; glycolate dehydrogenase iron-sulfur subunit: P0S91_00385.
- Glycolate <=> Glyoxylate. Glycolate + Acceptor <=> Glyoxylate + Reduced acceptor (R00476, EC 1.1.99.14). Catalysed by glycolate dehydrogenase FAD-linked subunit: glcD; glycolate dehydrogenase FAD-binding subunit: P0S91_00395; glycolate dehydrogenase iron-sulfur subunit: P0S91_00385.
- Pyruvate <=> Phosphoenolpyruvate. ATP + Pyruvate <=> ADP + Phosphoenolpyruvate (R00200, EC 2.7.1.40). Catalysed by pyruvate kinase: pyk (P0S91_17585), pyk (P0S91_23120).
- Pyruvate <=> Acetyl-CoA. Pyruvate + CoA + NAD+ <=> Acetyl-CoA + CO2 + NADH + H+ (R00209, EC 1.2.1.104). Catalysed by pyruvate dehydrogenase E1 component subunit alpha: pdhA (P0S91_18235); pyruvate dehydrogenase E1 component subunit beta: P0S91_03770; dihydrolipoyl dehydrogenase: lpdA (P0S91_03110); pyruvate dehydrogenase E2 component (dihydrolipoyllysine-residue acetyltransferase): P0S91_05825.
- Succinate semialdehyde <=> Succinate. Succinate semialdehyde + NAD+ + H2O <=> Succinate + NADH + H+ (R00713, EC 1.2.1.16). Catalysed by succinate-semialdehyde dehydrogenase / glutarate-semialdehyde dehydrogenase: P0S91_02860.
- Succinate semialdehyde <=> Succinate. Succinate semialdehyde + NADP+ + H2O <=> Succinate + NADPH + H+ (R00714, EC 1.2.1.16, 1.2.1.79). Catalysed by succinate-semialdehyde dehydrogenase / glutarate-semialdehyde dehydrogenase: P0S91_02860.
- (S)-3-Hydroxybutanoyl-CoA <=> Acetoacetyl-CoA. (S)-3-Hydroxybutanoyl-CoA + NADP+ <=> Acetoacetyl-CoA + NADPH + H+ (R01976, EC 1.1.1.157). Catalysed by 3-hydroxybutyryl-CoA dehydrogenase: P0S91_25800.
